Exchange and demand reactions in an organism or community that the file does not name
Subsystem of P3_C5 (Mvgnu/glyclact), a genome-scale metabolic model of an organism or community that the file does not name. It holds 326 reactions.

Boundary reactions, extracellular space, both ways: (S)-Propane-1,2-diol; 1,4-alpha-D-glucan; 1,5-Diaminopentane; 2-3-dihydroxybenzoylserine trimer; 2,5-diketo-D-gluconate; 2-Aminoethylphosphonate; 2 hydroxy 3 methyl butanoate; 2 hydroxy 3 methyl pentanoate; 2 Hydroxymethyl phenol; N 2 methyl 3 5 dinitrophenyl 4 methyl 3 5 dinitroaniline; 2-Oxobutanoate; 2-Phosphoglycolate; 3,4-Dihydroxyphenylacetaldehyde; N N bis 3 5 dinitrotolyl amine; 3 AMP; 3 CMP; Guanosine 3 phosphate; 3-Methylbutanoic acid; 3 UMP; 4-Aminobutanoate; 4-Aminobutanal; 4-Amino-5-hydroxymethyl-2-methylpyrimidine; 4-Hydroxy-benzyl alcohol; 4-Hydroxybenzaldehyde; 4-Hydroxybenzoate; 4 Hydroxyphenylacetic acid C8H8O3; 4-Hydroxyphenylacetaldehyde; Trans 4 Hydroxy L proline; 4 Oxopentanoate; 5-Aminopentanoate; L-alanine-D-glutamate-meso-2,6-diaminoheptanedioate-D-alanine; L-alanine-L-glutamate; Alpha L Arabinan; L-Cysteate; 3 Hydroxy 4Z decenic acid; 3 Hydroxypentanoic acid; 4-aminobenzoate-glutamate; L Arabinitol; L Arabinitol; Acetate; Acetaldehyde; N-Acetyl-D-glucosamine; N-Acetyl-D-mannosamine; N-Acetylneuraminate; O-Acetyl-L-serine; R Acetoin; Acetamide; Adenine; Beta-Alanine; Ala L asp L; Ala L glu L; Ala-L-Thr-L; D-Alanine; L-Alanine; Ala-Gln; Ala-His; Ala-Leu; D-Alanyl-D-alanine; L-alanylglycine; L alaninylhistidine; L alaninylleucine; L alaninylthreonine; L alaninyltryptophan; D-Allose; N-Acetyl-D-glucosamine(anhydrous)N-Acetylmuramic acid; L-Arabinose; Alpha-L-Arabinan (3 subunits); Arbutin 6-phosphate; Arbutin; L-Arginine; L-Ascorbate; L-Asparagine; Arsenite; Arsenate; L-Aspartate; R R 2 3 Butanediol; Biotin; Butanol; Butyrate (n-C4:0); Butanesulfonate; Butanesulfonate; Benzoate; Benzaldehyde; Benzyl alcohol; Calcium; L-Carnosine; Cadmium; Cellobiose; Cys Gly; Choline; Choline sulfate; Chorismate; N,N'-diacetylchitobiose; Citrate; Chloride; Chloramphenicol; CO2; Carbon monoxide; Co2+; L-Carnitine; Chromate; Crotonobetaine; Copper; Cu+; Hydrogen cyanide; L-Cysteine; Cytidine; 2,3-dihydroxybenzoate; Deoxycytidine; Dextrin; Dimethyl sulfone; Dopamine; Deoxyribose; Ethanolamine; Ethanesulfonate; Ethanesulfonate; Ethanol; Flavin adenine dinucleotide oxidized; Fe2+; Iron (Fe3+); Fe(III)dicitrate; 2-3-dihydroxybenzoylserine trimer-Fe-III; Ferrypyoverdine P putida KT2440 specific; Fe-enterobactin; FMN C17H19N4O9P; Folate; Formate; D-Fructose; L-Fucose; Sn-Glycero-3-phosphocholine; Sn-Glycero-3-phosphoethanolamine; Glycerophosphoglycerol; Sn-Glycero-3-phospho-1-inositol; Glycerophosphoserine; Beta D-Galactose; D-Galactose; Galactomannan(n=4 repeat units mannose, alpha-1,4 man); Galactomannan(n=6 repeat units mannose, alpha-1,4 man); Galactitol; D-Galacturonate; D-Glucosamine; Glycolaldehyde; D-Glucose; Alpha D-glucose; Glucomannan (n=4 repeat units, glc beta-1,4 man); Glucomannan (n=6 repeat units, glc beta-1,4 man); D Gluconate; D-Gluconate; D-Glucuronate; L-Glutamine.
Boundary reactions, extracellular space, both ways: L-Glutamate; Beta-1,3/1,4-glucan (Barley, n=4, Glc beta1->3,4 Glc); Beta-1,3/1,4-glucan (Barley, n=6, Glc beta1->3,4 Glc); Gly asn L; Gly asp L; Gly-Cys; Glycine; Gly-Gln; Gly glu L; Gly-Leu; Gly-Met; Gly-Phe; Gly pro L C7H12N2O3; Gly-Tyr; Glycine betaine; Glycerol 3-phosphate; Glycerol; L glycinylglutamine; L glycinylglutamate; Glycylglycine; Glycine-glycine-glutamine tripeptide; L Glycinylmethionine; Glycylphenylalanine; L glycinylserine; Oxidized glutathione; Reduced glutathione; Guanine; Hydrogen; Hydrogen peroxide; H2O; Hydrogen sulfide; H+; Hydroxylamine; Bicarbonate; L-Histidine; L histidinylglycine; L histidinylhistidine; L-Homoserine; Hydroquinone; Hypoxanthine; Isobutyrate; Isobutanol; L-Isoleucine; Myo-Inositol; Inosine; Isethionic acid; Iron bound extracellular staphyloferrin A; Iron bound extracellular staphyloferrin B; Isethionate; Potassium; Lactose; L-Leucine; Leucylleucine; Lipoate; Laminaribiose; L-Lysine; Lysine-glutamine-glycine tripeptide; Alpha Methyl D glucoside; L-Malate; Maltose; Maltoheptaose; Maltohexaose; Maltotriose; Maltotetraose; D-Mannose; 2(alpha-D-Mannosyl)-D-glycerate; Mannotetraose; Beta Methylglucoside; Melibiose; Methanol; Met L ala L C8H16N2O3S; D-Methionine; L-Methionine; L methionine R oxide; L Methionine S oxide; L-methionine-R-sulfoxide; L-Methionine Sulfoxide; Magnesium; Manganese; D-Mannitol 1-phosphate; D-Mannitol; Molybdate; Methanesulfonate; Nitrogen; Sodium; Nicotinate; Ammonium; Nickel; NMN; Nitrite; Nitrate; O2; Octadecenoate (n-C18:1); Ornithine; Oxalate; Phenylacetaldehyde; Phenylethyl alcohol; Phenethylamine; L-Phenylalanine; Protoheme; Phosphate; Pimelate; Propionate (n-C3:0); Propanoyl phosphate; Diphosphate; L-Proline; L-Prolinylglycine; Proline-histidine-glutamine tripeptide; Pentanoate; Putrescine; Pyoverdine P putida specific; Pyruvate; Raffinose; Ribitol; D-Ribose; Riboflavin C17H20N4O6; L-Rhamnose; Sulfur; Salmochelin-S2; Salmochelin-S4-Fe-III; Salmochelin-SX; Salicin; D-Sorbitol; Selenate; D-Serine; L-Serine; Serine-glutamine-glycine tripeptide; Shikimate; Selenite; Sulfite; Sulfate; Spermidine; Staphyloferrin A; Staphyloferrin B; Sucrose; Sulfoacetate; Sulfoacetate; D-Tagaturonate; Taurine; Thiocyanate; Tetrathionate; Thiamin; L-Threonine; Thymine; Thymidine; 2 4 6 Trinitrotoluene; Toluene; Trehalose; L-Tryptophan; Thiosulfate.
Boundary reactions, extracellular space, both ways: Trithionate; Tetracycline; Tyramine; L-Tyrosine; UDP-N-acetyl-3-O-(1-carboxyvinyl)-D-glucosamine; Undecaprenyl phosphate; Uracil; Urate; Uridine; L-Valine; Vanillin; Vanillate; Xanthine; Xylotriose; D-Xylose; Xylan (4 backbone units, 1 glcur side chain); Xylan (8 backbone units, 2 glcur side chain); Xylobiose; Zinc; (S)-Lactate.
Boundary reactions, cytosol, leaves the system: 2-Octaprenyl-6-hydroxyphenol; 5'-deoxyribose; S-Adenosyl-4-methylthio-2-oxobutanoate; Heme O C49H56FeN4O5; Lipoate (protein bound); Siroheme.